Organism: Homo sapiens
Category: Metabolite Pathway / Metabolic

Reactions and transport:
1. NADH + Dihydroxyacetone phosphate + Hydrogen Ion => NAD + Glycerol 3-phosphate; enzyme: Glycerol-3-phosphate dehydrogenase [NAD(+)], cytoplasmic (GPD1)
2. Linoleoyl-CoA + Glycerol 3-phosphate => Coenzyme A + LPA(18:2(9Z,12Z)/0:0); enzyme: Glycerol-3-phosphate acyltransferase 1, mitochondrial (GPAM)
3. Palmityl-CoA + LPA(18:2(9Z,12Z)/0:0) => Coenzyme A + PA(18:2(9Z,12Z)/16:0); enzyme: 1-acyl-sn-glycerol-3-phosphate acyltransferase alpha (AGPAT1)
4. Water + PA(18:2(9Z,12Z)/16:0) => DG(18:2(9Z,12Z)/16:0/0:0) + Phosphate; enzyme: Phosphatidate phosphatase LPIN1 (LPIN1)
5. DG(18:2(9Z,12Z)/16:0/0:0) + Eicosadienoyl-CoA => Coenzyme A + TG(18:2(9Z,12Z)/16:0/20:2(11Z,14Z))[iso6]; enzyme: Diacylglycerol O-acyltransferase 1 (DGAT1)

Linked pathways:
Glycolysis via Dihydroxyacetone phosphate

Proteins:
1-acyl-sn-glycerol-3-phosphate acyltransferase alpha (AGPAT1, Q99943); Diacylglycerol O-acyltransferase 1 (DGAT1, O75907); Glycerol-3-phosphate acyltransferase 1, mitochondrial (GPAM, Q9HCL2); Glycerol-3-phosphate dehydrogenase [NAD(+)], cytoplasmic (GPD1, P21695); Phosphatidate phosphatase LPIN1 (LPIN1, Q14693)

Metabolites:
Coenzyme A; DG(18:2(9Z,12Z)/16:0/0:0); Dihydroxyacetone phosphate; Eicosadienoyl-CoA; Glycerol 3-phosphate; Hydrogen Ion; LPA(18:2(9Z,12Z)/0:0); Linoleoyl-CoA; NAD; NADH; PA(18:2(9Z,12Z)/16:0); Palmityl-CoA; Phosphate; TG(18:2(9Z,12Z)/16:0/20:2(11Z,14Z))[iso6]; Water

Summary:
A triglyceride (TG, triacylglycerol, TAG, or triacylglyceride) is an ester derived from glycerol and three fatty acids. Triglycerides are the main constituents of body fat in humans and other animals, as well as vegetable fat. They are also present in the blood to enable the bidirectional transference of adipose fat and blood glucose from the liver, and are a major component of human skin oils. (Wikipedia) De novo biosynthesis of triglycerides is also known as the phosphatidic acid pathway, and it is mainly associated with the liver and adipose tissue. All membrane-localized enzymes are coloured dark green in the image. First, dihydroxyacetone phosphate (or glycerone phosphate) from glycolysis is used by the cytosolic enzyme glycerol-3-phosphate dehydrogenase [NAD(+)] to synthesize sn-glycerol 3-phosphate. Second, the mitochondrial outer membrane enzyme glycerol-3-phosphate acyltransferase esterifies an acyl-group to the sn-1 position of sn-glycerol 3-phosphate to form 1-acyl-sn-glycerol 3-phosphate (lysophosphatidic acid or LPA). The next three steps are localized to the endoplasmic reticulum membrane. The enzyme 1-acyl-sn-glycerol-3-phosphate acyltransferase converts LPA into phosphatidic acid (1,2-diacyl-sn-glycerol 3-phosphate) by esterifying an acyl-group to the sn-2 position of the glycerol backbone. Next, magnesium-dependent phosphatidate phosphatase catalyzes the conversion of phosphatidic acid into diacylglycerol. Last, the enzyme diacylglycerol O-acyltransferase synthesizes triacylglycerol from diacylglycerol and a fatty acyl-CoA.

References:
PMID 18238778, PMID 21873652, PMID 16214399, PMID 8944226, PMID 24549054, PMID 7772607, PMID 14702039, PMID 17974005

Pathway: De Novo Triacylglycerol Biosynthesis TG(18:2(9Z,12Z)/16:0/20:2(11Z,14Z)) (SMP0016087, PW016962)